One subsystem of pairedModel_5D01_Kbase.sbml_C1R06_Kbase (ashi198/FBA_analysis), a genome-scale metabolic model of an organism or community that the file does not name: 253 reactions (part 2 of 2).
The model file names no subsystems; reactions are grouped by the subsystem or pathway that their identifiers have in BiGG, VMH, KEGG or MetaCyc, so a group may be only a fragment of its pathway.

reaction | equation | compartment | EC | gene rule | PMID
calcium transport inout via proton antiporter | H plus [extracellular space] + Ca2 plus [cytosol_0] ⇌ H plus [cytosol_0] + Ca2 plus [extracellular space] | several | - | - | -
Transport of thymidine extracellular | H plus [extracellular space] + Thymidine [extracellular space] ⇌ H plus [cytosol_0] + Thymidine [cytosol_0] | several | - | - | -
TRANS RXN 3ce | H plus [extracellular space] + K plus [extracellular space] ⇌ H plus [cytosol_0] + K plus [cytosol_0] | several | - | - | -
Transport of deoxyadenosine extracellular | H plus [extracellular space] + Deoxyadenosine [extracellular space] ⇌ H plus [cytosol_0] + Deoxyadenosine [cytosol_0] | several | - | - | -
Uridine permease | H plus [extracellular space] + Uridine [extracellular space] ⇌ H plus [cytosol_0] + Uridine [cytosol_0] | several | - | - | -
TRANS RXNBWI 115637cemaizeexpL ASPARTATE | H plus [extracellular space] + L Aspartate [extracellular space] ⇌ H plus [cytosol_0] + L Aspartate [cytosol_0] | several | - | - | -
TRANS RXNBWI 115637cemaizeexpL ALPHA ALANINE | H plus [extracellular space] + L Alanine [extracellular space] ⇌ H plus [cytosol_0] + L Alanine [cytosol_0] | several | - | - | -
Alanine Sodium symporter | Na plus [extracellular space] + L Alanine [extracellular space] ⇌ Na plus [cytosol_0] + L Alanine [cytosol_0] | several | - | - | -
Na plus Proline L symporter | L Proline [extracellular space] + Na plus [extracellular space] ⇌ L Proline [cytosol_0] + Na plus [cytosol_0] | several | - | - | -
TRANS RXNBWI 115637cemaizeexpPRO | H plus [extracellular space] + L Proline [extracellular space] ⇌ H plus [cytosol_0] + L Proline [cytosol_0] | several | - | - | -
TRANS RXN 206ce | H plus [extracellular space] + XAN [extracellular space] ⇌ H plus [cytosol_0] + XAN [cytosol_0] | several | - | - | -
allantoin transport in via proton symport | H plus [extracellular space] + Allantoin [extracellular space] ⇌ H plus [cytosol_0] + Allantoin [cytosol_0] | several | - | - | -
D alanine transport via proton symport | H plus [extracellular space] + D Alanine [extracellular space] ⇌ H plus [cytosol_0] + D Alanine [cytosol_0] | several | - | - | -
TRANS RXN 199ce | H plus [extracellular space] + Cytosine [extracellular space] ⇌ H plus [cytosol_0] + Cytosine [cytosol_0] | several | - | - | -
Thiamine transporter | H plus [extracellular space] + Thiamin [extracellular space] ⇌ H plus [cytosol_0] + Thiamin [cytosol_0] | several | - | - | -
acetoacetate transport via proton symport | H plus [extracellular space] + Acetoacetate [extracellular space] ⇌ H plus [cytosol_0] + Acetoacetate [cytosol_0] | several | - | - | -
Butyrate transport via proton symport reversible | H plus [extracellular space] + Butyrate [extracellular space] ⇌ H plus [cytosol_0] + Butyrate [cytosol_0] | several | - | - | -
Inorganic phosphate transporter | H plus [cytosol_0] + Phosphate [cytosol_0] → H plus [extracellular space] + Phosphate [extracellular space] | several | - | - | -
ZN2t4 | H plus [extracellular space] + K plus [extracellular space] + Zn2 plus [cytosol_0] ⇌ H plus [cytosol_0] + K plus [cytosol_0] + Zn2 plus [extracellular space] | several | - | - | -
zinc transport via ABC system | ATP [cytosol_0] + H2O [cytosol_0] + Zn2 plus [extracellular space] → H plus [cytosol_0] + ADP [cytosol_0] + Phosphate [cytosol_0] + Zn2 plus [cytosol_0] | several | - | - | -
TRANS RXNBWI 115572cemaizeexpGUANOSINE | H plus [extracellular space] + Guanosine [extracellular space] ⇌ H plus [cytosol_0] + Guanosine [cytosol_0] | several | - | - | -
Transport of a ketoglutarate extracellular | H plus [extracellular space] + 2 Oxoglutarate [extracellular space] ⇌ H plus [cytosol_0] + 2 Oxoglutarate [cytosol_0] | several | - | - | -
cadminum transport out via antiport | H plus [extracellular space] + Cd2 plus [cytosol_0] + K plus [extracellular space] ⇌ H plus [cytosol_0] + Cd2 plus [extracellular space] + K plus [cytosol_0] | several | - | - | -
TRANS RXNBWI 115637cemaizeexpGLT | H plus [extracellular space] + L Glutamate [extracellular space] ⇌ H plus [cytosol_0] + L Glutamate [cytosol_0] | several | - | - | -
Na plus glutamate symport | Na plus [extracellular space] + L Glutamate [extracellular space] ⇌ L Glutamate [cytosol_0] + Na plus [cytosol_0] | several | - | - | -
Na plus malate symporter | Na plus [extracellular space] + L Malate [extracellular space] ⇌ L Malate [cytosol_0] + Na plus [cytosol_0] | several | - | - | -
Maltose permease MAL31 | H plus [extracellular space] + L Malate [extracellular space] ⇌ H plus [cytosol_0] + L Malate [cytosol_0] | several | - | - | -
sulfate transport in via proton symport | H plus [extracellular space] + Sulfate [extracellular space] ⇌ H plus [cytosol_0] + Sulfate [cytosol_0] | several | - | - | -
TRANS RXN 99cp | H plus [extracellular space] + Choline [extracellular space] ⇌ H plus [cytosol_0] + Choline [cytosol_0] | several | - | - | -
Uracil permease | H plus [extracellular space] + Uracil [extracellular space] ⇌ H plus [cytosol_0] + Uracil [cytosol_0] | several | - | - | -
L lysine transport out via proton antiport reversible | H plus [extracellular space] + L Lysine [cytosol_0] ⇌ H plus [cytosol_0] + L Lysine [extracellular space] | several | - | - | -
ATP phosphohydrolase polar amino acid importing | ATP [cytosol_0] + H2O [cytosol_0] + L Lysine [extracellular space] → H plus [cytosol_0] + ADP [cytosol_0] + Phosphate [cytosol_0] + L Lysine [cytosol_0] | several | - | - | -
TRANS RXN 198ce | H plus [extracellular space] + Adenine [extracellular space] ⇌ H plus [cytosol_0] + Adenine [cytosol_0] | several | - | - | -
Li plus proton antiport | 2 H plus [extracellular space] + Li plus [cytosol_0] ⇌ 2 H plus [cytosol_0] + Li plus [extracellular space] | several | - | - | -
TRANS RXNBWI 115637cemaizeexpTRP | H plus [extracellular space] + L Tryptophan [extracellular space] ⇌ H plus [cytosol_0] + L Tryptophan [cytosol_0] | several | - | - | -
TRANS RXNBWI 115637cemaizeexpTYR | H plus [extracellular space] + L Tyrosine [extracellular space] ⇌ H plus [cytosol_0] + L Tyrosine [cytosol_0] | several | - | - | -
TRANS RXNBWI 115637cemaizeexpHIS | H plus [extracellular space] + L Histidine [extracellular space] ⇌ H plus [cytosol_0] + L Histidine [cytosol_0] | several | - | - | -
TRANS RXNBWI 115637cemaizeexpASN | H plus [extracellular space] + L Asparagine [extracellular space] ⇌ H plus [cytosol_0] + L Asparagine [cytosol_0] | several | - | - | -
TRANS RXNBWI 115637cemaizeexpLEU | H plus [extracellular space] + L Leucine [extracellular space] ⇌ H plus [cytosol_0] + L Leucine [cytosol_0] | several | - | - | -
TRANS RXNBWI 115637cemaizeexpPHE | H plus [extracellular space] + L Phenylalanine [extracellular space] ⇌ H plus [cytosol_0] + L Phenylalanine [cytosol_0] | several | - | - | -
Pantothenate reversible transport via proton symport | H plus [extracellular space] + PAN [extracellular space] ⇌ H plus [cytosol_0] + PAN [cytosol_0] | several | - | - | -
TRANS RXNBWI 115637cemaizeexpSER | H plus [extracellular space] + L Serine [extracellular space] ⇌ H plus [cytosol_0] + L Serine [cytosol_0] | several | - | - | -
TRANS RXNBWI 115637cemaizeexpTHR | H plus [extracellular space] + L Threonine [extracellular space] ⇌ H plus [cytosol_0] + L Threonine [cytosol_0] | several | - | - | -
TRANS RXNBWI 115637cemaizeexpCYS | H plus [extracellular space] + L Cysteine [extracellular space] ⇌ H plus [cytosol_0] + L Cysteine [cytosol_0] | several | - | - | -
Transport of putrescine extracellular | H plus [extracellular space] + Putrescine [extracellular space] ⇌ H plus [cytosol_0] + Putrescine [cytosol_0] | several | - | - | -
TRANS RXNBWI 115637cemaizeexpARG | H plus [extracellular space] + L Arginine [extracellular space] ⇌ H plus [cytosol_0] + L Arginine [cytosol_0] | several | - | - | -
arginineornithine antiporter periplasm | Ornithine [cytosol_0] + L Arginine [extracellular space] ⇌ Ornithine [extracellular space] + L Arginine [cytosol_0] | several | - | - | -
ornithine transport via ABC system | ATP [cytosol_0] + H2O [cytosol_0] + Ornithine [extracellular space] → H plus [cytosol_0] + ADP [cytosol_0] + Phosphate [cytosol_0] + Ornithine [cytosol_0] | several | - | - | -
TRANS RXNBWI 115637cemaizeexpGLN | H plus [extracellular space] + L Glutamine [extracellular space] ⇌ H plus [cytosol_0] + L Glutamine [cytosol_0] | several | - | - | -
TRANS RXNBWI 115637cemaizeexpVAL | H plus [extracellular space] + L Valine [extracellular space] ⇌ H plus [cytosol_0] + L Valine [cytosol_0] | several | - | - | -
riboflavin transport in via proton symport | H plus [extracellular space] + Riboflavin [extracellular space] ⇌ H plus [cytosol_0] + Riboflavin [cytosol_0] | several | - | - | -
TRANS RXNBWI 115637cemaizeexpMET | H plus [extracellular space] + L Methionine [extracellular space] ⇌ H plus [cytosol_0] + L Methionine [cytosol_0] | several | - | - | -
TRANS RXNBWI 115637cemaizeexpILE | H plus [extracellular space] + L Isoleucine [extracellular space] ⇌ H plus [cytosol_0] + L Isoleucine [cytosol_0] | several | - | - | -
TRANS RXNBWI 115637cemaizeexpGLY | H plus [extracellular space] + Glycine [extracellular space] ⇌ H plus [cytosol_0] + Glycine [cytosol_0] | several | - | - | -
Biotin uptake | H plus [extracellular space] + BIOT [extracellular space] ⇌ H plus [cytosol_0] + BIOT [cytosol_0] | several | - | - | -
S adenosylmethionine permease SAM3 | H plus [extracellular space] + S Adenosyl L methionine [extracellular space] ⇌ H plus [cytosol_0] + S Adenosyl L methionine [cytosol_0] | several | - | - | -
spermidine transport in via proton antiport | H plus [extracellular space] + Spermidine [cytosol_0] ⇌ H plus [cytosol_0] + Spermidine [extracellular space] | several | - | - | -
folate transport via proton simport | H plus [extracellular space] + Folate [extracellular space] ⇌ H plus [cytosol_0] + Folate [cytosol_0] | several | - | - | -
spermidine transport via ABC system | ATP [cytosol_0] + H2O [cytosol_0] + Spermidine [extracellular space] → H plus [cytosol_0] + ADP [cytosol_0] + Phosphate [cytosol_0] + Spermidine [cytosol_0] | several | - | - | -
manganese transport in via proton symport | H plus [extracellular space] + Mn2 plus [extracellular space] → H plus [cytosol_0] + Mn2 plus [cytosol_0] | several | - | - | -
D glucose transport via PEP Pyr PTS | Phosphoenolpyruvate [cytosol_0] + D Glucose [extracellular space] → Pyruvate [cytosol_0] + D glucose 6 phosphate [cytosol_0] | several | - | - | -
salicin transport via PEP Pyr PTS | Phosphoenolpyruvate [cytosol_0] + Salicin [extracellular space] ⇌ Pyruvate [cytosol_0] + Salicin 6P [cytosol_0] | several | - | - | -
D glucosamine transport via PEP Pyr PTS | Phosphoenolpyruvate [cytosol_0] + GLUM [extracellular space] ⇌ Pyruvate [cytosol_0] + D Glucosamine phosphate [cytosol_0] | several | - | - | -
D fructose transport via PEP Pyr PTS | Phosphoenolpyruvate [cytosol_0] + D Fructose [extracellular space] ⇌ Pyruvate [cytosol_0] + D fructose 1 phosphate [cytosol_0] | several | - | - | -
mannitol transport via PEP Pyr PTS | Phosphoenolpyruvate [cytosol_0] + D Mannitol [extracellular space] ⇌ Pyruvate [cytosol_0] + D mannitol 1 phosphate [cytosol_0] | several | - | - | -
maltose transport via PEP Pyr PTS | Phosphoenolpyruvate [cytosol_0] + Maltose [extracellular space] ⇌ Pyruvate [cytosol_0] + maltose 6 phosphate [cytosol_0] | several | - | - | -
sucrose transport via PEP Pyr PTS | Phosphoenolpyruvate [cytosol_0] + Sucrose [extracellular space] ⇌ Pyruvate [cytosol_0] + 6 Phosphosucrose [cytosol_0] | several | - | - | -
Galactitol transport via PEP Pyr PTS | Phosphoenolpyruvate [cytosol_0] + Dulcose [extracellular space] ⇌ Pyruvate [cytosol_0] + Galactitol 1 phosphate [cytosol_0] | several | - | - | -
N Acetyl D glucosamine transport via PEP Pyr PTS | Phosphoenolpyruvate [cytosol_0] + N Acetyl D glucosamine [extracellular space] ⇌ Pyruvate [cytosol_0] + N Acetyl D glucosamine 6 phosphate [cytosol_0] | several | - | - | -
arbutin transport via PEP Pyr PTS | Phosphoenolpyruvate [cytosol_0] + Ursin [extracellular space] ⇌ Pyruvate [cytosol_0] + Arbutin 6P [cytosol_0] | several | - | - | -
D sorbitol transport via PEP Pyr PTS periplasm | Phosphoenolpyruvate [cytosol_0] + Sorbitol [extracellular space] ⇌ Pyruvate [cytosol_0] + Sorbitol 6 phosphate [cytosol_0] | several | - | - | -
D mannose transport via PEP Pyr PTS | Phosphoenolpyruvate [cytosol_0] + D Mannose [extracellular space] ⇌ Pyruvate [cytosol_0] + D mannose 6 phosphate [cytosol_0] | several | - | - | -
trehalose transport via PEP Pyr PTS | Phosphoenolpyruvate [cytosol_0] + TRHL [extracellular space] ⇌ Pyruvate [cytosol_0] + Trehalose 6 phosphate [cytosol_0] | several | - | - | -
phosphate transport inout via three Na plus symporter | 3 Na plus [extracellular space] + Phosphate [extracellular space] → Phosphate [cytosol_0] + 3 Na plus [cytosol_0] | several | - | - | -
TRANS RXNAVI 26568ce | O2 [extracellular space] → O2 [cytosol_0] | several | - | - | -
CO2 transporter via diffusion | CO2 [extracellular space] ⇌ CO2 [cytosol_0] | several | - | - | -
Lead Pb plus 2 ABC transporter | ATP [cytosol_0] + H2O [cytosol_0] + Pb [cytosol_0] → H plus [cytosol_0] + ADP [cytosol_0] + Phosphate [cytosol_0] + Pb [extracellular space] | several | - | - | -
Cadmium translocating P type ATPase | ATP [cytosol_0] + H2O [cytosol_0] + Cd2 plus [cytosol_0] → H plus [cytosol_0] + ADP [cytosol_0] + Phosphate [cytosol_0] + Cd2 plus [extracellular space] | several | - | - | -
ABC 5 RXNcp | ATP [cytosol_0] + H2O [cytosol_0] + Cbl [extracellular space] → H plus [cytosol_0] + ADP [cytosol_0] + Phosphate [cytosol_0] + Cbl [cytosol_0] | several | - | - | -
ATP phosphohydrolase glycerol 3 phosphate importing | ATP [cytosol_0] + H2O [cytosol_0] + Glycerol 3 phosphate [extracellular space] → H plus [cytosol_0] + ADP [cytosol_0] + Phosphate [cytosol_0] + Glycerol 3 phosphate [cytosol_0] | several | - | - | -
Urea ABC transport | ATP [cytosol_0] + H2O [cytosol_0] + Urea [extracellular space] → H plus [cytosol_0] + ADP [cytosol_0] + Phosphate [cytosol_0] + Urea [cytosol_0] | several | - | - | -
nonpolar amino acid transporting ATPase | ATP [cytosol_0] + H2O [cytosol_0] + L Leucine [extracellular space] → H plus [cytosol_0] + ADP [cytosol_0] + Phosphate [cytosol_0] + L Leucine [cytosol_0] | several | - | - | -
oligopeptide transporting ATPase | ATP [cytosol_0] + H2O [cytosol_0] + Cys Gly [extracellular space] → H plus [cytosol_0] + ADP [cytosol_0] + Phosphate [cytosol_0] + Cys Gly [cytosol_0] | several | - | - | -
TRANS RXN 173ce | NH3 [extracellular space] ⇌ NH3 [cytosol_0] | several | - | - | -
nickel transport via ABC system | ATP [cytosol_0] + H2O [cytosol_0] + Ni2 plus [extracellular space] → H plus [cytosol_0] + ADP [cytosol_0] + Phosphate [cytosol_0] + Ni2 plus [cytosol_0] | several | - | - | -
hexanesulfonate transport via ABC system | ATP [cytosol_0] + H2O [cytosol_0] + hexanesulfonate [extracellular space] → H plus [cytosol_0] + ADP [cytosol_0] + Phosphate [cytosol_0] + hexanesulfonate [cytosol_0] | several | - | - | -
TRANS RXNBWI 115528ce | fe3 [extracellular space] → fe3 [cytosol_0] | several | - | - | -
ATP phosphohydrolase polar amino acid importing | ATP [cytosol_0] + H2O [cytosol_0] + L Histidine [extracellular space] → H plus [cytosol_0] + ADP [cytosol_0] + Phosphate [cytosol_0] + L Histidine [cytosol_0] | several | - | - | -
ethanesulfonate transport via ABC system | ATP [cytosol_0] + H2O [cytosol_0] + ethanesulfonate [extracellular space] → H plus [cytosol_0] + ADP [cytosol_0] + Phosphate [cytosol_0] + ethanesulfonate [cytosol_0] | several | - | - | -
ATP phosphohydrolase taurine importing | ATP [cytosol_0] + H2O [cytosol_0] + Taurine [extracellular space] → H plus [cytosol_0] + ADP [cytosol_0] + Phosphate [cytosol_0] + Taurine [cytosol_0] | several | - | - | -
putrescine transport via ABC system | ATP [cytosol_0] + H2O [cytosol_0] + Putrescine [extracellular space] → H plus [cytosol_0] + ADP [cytosol_0] + Phosphate [cytosol_0] + Putrescine [cytosol_0] | several | - | - | -
Heme transport via ABC system | ATP [cytosol_0] + H2O [cytosol_0] + Heme [extracellular space] → H plus [cytosol_0] + ADP [cytosol_0] + Phosphate [cytosol_0] + Heme [cytosol_0] | several | - | - | -
iron II transport via diffusion extracellular to periplasm | Fe2 plus [cytosol_0] ⇌ Fe2 plus [extracellular space] | several | - | - | -
TRANS RXNAVI 26732cebrachyexpCPD 3609 | ATP [cytosol_0] + H2O [cytosol_0] + Maltose [extracellular space] → H plus [cytosol_0] + ADP [cytosol_0] + Phosphate [cytosol_0] + Maltose [cytosol_0] | several | - | - | -
Isethionate transport via ABC system | ATP [cytosol_0] + H2O [cytosol_0] + Isethionate [extracellular space] → H plus [cytosol_0] + ADP [cytosol_0] + Phosphate [cytosol_0] + Isethionate [cytosol_0] | several | - | - | -
butanesulfonate transport via ABC system | ATP [cytosol_0] + H2O [cytosol_0] + butanesulfonate [extracellular space] → H plus [cytosol_0] + ADP [cytosol_0] + Phosphate [cytosol_0] + butanesulfonate [cytosol_0] | several | - | - | -
Glycine betaine transport via ABC system | ATP [cytosol_0] + H2O [cytosol_0] + BET [extracellular space] → H plus [cytosol_0] + ADP [cytosol_0] + Phosphate [cytosol_0] + BET [cytosol_0] | several | - | - | -
sulfate transporting ATPase | ATP [cytosol_0] + H2O [cytosol_0] + Sulfate [extracellular space] → H plus [cytosol_0] + ADP [cytosol_0] + Phosphate [cytosol_0] + Sulfate [cytosol_0] | several | - | - | -
ATP phosphohydrolase ferric ion transporting | ATP [cytosol_0] + H2O [cytosol_0] + fe3 [extracellular space] → H plus [cytosol_0] + ADP [cytosol_0] + Phosphate [cytosol_0] + fe3 [cytosol_0] | several | - | - | -
nonpolar amino acid transporting ATPase | ATP [cytosol_0] + H2O [cytosol_0] + L Proline [extracellular space] → H plus [cytosol_0] + ADP [cytosol_0] + Phosphate [cytosol_0] + L Proline [cytosol_0] | several | - | - | -
phosphonate transporting ATPase | ATP [cytosol_0] + H2O [cytosol_0] + Phosphonate [extracellular space] → H plus [cytosol_0] + ADP [cytosol_0] + Phosphate [cytosol_0] + Phosphonate [cytosol_0] | several | - | - | -
cobalt Co plus 2 transport via diffusion extracellular to periplasm | Co2 plus [cytosol_0] ⇌ Co2 plus [extracellular space] | several | - | - | -
chloride Cl 1 transport via diffusion extracellular to periplasm | Cl [cytosol_0] ⇌ Cl [extracellular space] | several | - | - | -
Mercury Hg plus 2 ABC transporter periplasm | ATP [cytosol_0] + H2O [cytosol_0] + Hg2 plus [cytosol_0] → H plus [cytosol_0] + ADP [cytosol_0] + Phosphate [cytosol_0] + Hg2 plus [extracellular space] | several | - | - | -
cysteate transport via ABC system | ATP [cytosol_0] + H2O [cytosol_0] + L Cysteate [extracellular space] → H plus [cytosol_0] + ADP [cytosol_0] + Phosphate [cytosol_0] + L Cysteate [cytosol_0] | several | - | - | -
MOPS transport via ABC system | ATP [cytosol_0] + H2O [cytosol_0] + MOPS [extracellular space] → H plus [cytosol_0] + ADP [cytosol_0] + Phosphate [cytosol_0] + MOPS [cytosol_0] | several | - | - | -
sulfoacetate transport via ABC system | ATP [cytosol_0] + H2O [cytosol_0] + Sulfoacetate [extracellular space] → H plus [cytosol_0] + ADP [cytosol_0] + Phosphate [cytosol_0] + Sulfoacetate [cytosol_0] | several | - | - | -
nonpolar amino acid transporting ATPase | ATP [cytosol_0] + H2O [cytosol_0] + L Isoleucine [extracellular space] → H plus [cytosol_0] + ADP [cytosol_0] + Phosphate [cytosol_0] + L Isoleucine [cytosol_0] | several | - | - | -
Vitamin ABC transport | ATP [cytosol_0] + H2O [cytosol_0] + Vitamin B12 [extracellular space] → H plus [cytosol_0] + ADP [cytosol_0] + Phosphate [cytosol_0] + Vitamin B12 [cytosol_0] | several | - | - | -
methanesulfonate transport via ABC system | ATP [cytosol_0] + H2O [cytosol_0] + methanesulfonate [extracellular space] → H plus [cytosol_0] + ADP [cytosol_0] + Phosphate [cytosol_0] + methanesulfonate [cytosol_0] | several | - | - | -
nonpolar amino acid transporting ATPase | ATP [cytosol_0] + H2O [cytosol_0] + L Valine [extracellular space] → H plus [cytosol_0] + ADP [cytosol_0] + Phosphate [cytosol_0] + L Valine [cytosol_0] | several | - | - | -
Methanol diffusion | Methanol [extracellular space] ⇌ Methanol [cytosol_0] | several | - | - | -
2 Aminoethylphosphonate transport via ABC system | ATP [cytosol_0] + H2O [cytosol_0] + Ciliatine [extracellular space] → H plus [cytosol_0] + ADP [cytosol_0] + Phosphate [cytosol_0] + Ciliatine [cytosol_0] | several | - | - | -
Adenosylcobalamin transport via ABC system periplasm | ATP [cytosol_0] + H2O [cytosol_0] + Calomide [extracellular space] → H plus [cytosol_0] + ADP [cytosol_0] + Phosphate [cytosol_0] + Calomide [cytosol_0] | several | - | - | -
D alanyl D alanine DalaDala transport via ABC system periplasm | ATP [cytosol_0] + H2O [cytosol_0] + Ala [extracellular space] → H plus [cytosol_0] + ADP [cytosol_0] + Phosphate [cytosol_0] + Ala [cytosol_0] | several | - | - | -
Pyridoxal transport | Pyridoxal [extracellular space] ⇌ Pyridoxal [cytosol_0] | several | - | - | -
Nicotinate transport Plasma membrane | Niacin [extracellular space] ⇌ Niacin [cytosol_0] | several | - | - | -
1 2 diacylglycerol transport via flipping periplasm to cytoplasm n C18 0 | 1 2 Diacyl sn glycerol dioctadecanoyl [extracellular space] → 1 2 Diacyl sn glycerol dioctadecanoyl [cytosol_0] | several | - | - | -
Copper transporting ATPase | ATP [cytosol_0] + H2O [cytosol_0] + Cu2 plus [cytosol_0] → H plus [cytosol_0] + ADP [cytosol_0] + Phosphate [cytosol_0] + Cu2 plus [extracellular space] | several | - | - | -
Copper transport via ABC system | ATP [cytosol_0] + H2O [cytosol_0] + Cu2 plus [extracellular space] → H plus [cytosol_0] + ADP [cytosol_0] + Phosphate [cytosol_0] + Cu2 plus [cytosol_0] | several | - | - | -
Mg2 plus importing ATPase | ATP [cytosol_0] + H2O [cytosol_0] + Mg [extracellular space] → H plus [cytosol_0] + ADP [cytosol_0] + Phosphate [cytosol_0] + Mg [cytosol_0] | several | - | - | -
TRANS RXN 141ce | Mg [cytosol_0] ⇌ Mg [extracellular space] | several | - | - | -
monosaccharide transporting ATPase | ATP [cytosol_0] + H2O [cytosol_0] + D Ribose [extracellular space] → H plus [cytosol_0] + ADP [cytosol_0] + Phosphate [cytosol_0] + D Ribose [cytosol_0] | several | - | - | -
D ribose transport out via ABC system | ATP [cytosol_0] + H2O [cytosol_0] + D Ribose [cytosol_0] → H plus [cytosol_0] + ADP [cytosol_0] + Phosphate [cytosol_0] + D Ribose [extracellular space] | several | - | - | -
Copper transporting ATPase | ATP [cytosol_0] + H2O [cytosol_0] + Cu2 plus [cytosol_0] → H plus [cytosol_0] + ADP [cytosol_0] + Phosphate [cytosol_0] + Cu2 plus [extracellular space] | several | - | - | -
Copper transport via ABC system | ATP [cytosol_0] + H2O [cytosol_0] + Cu2 plus [extracellular space] → H plus [cytosol_0] + ADP [cytosol_0] + Phosphate [cytosol_0] + Cu2 plus [cytosol_0] | several | - | - | -
Mg2 plus importing ATPase | ATP [cytosol_0] + H2O [cytosol_0] + Mg [extracellular space] → H plus [cytosol_0] + ADP [cytosol_0] + Phosphate [cytosol_0] + Mg [cytosol_0] | several | - | - | -
TRANS RXN 141ce | Mg [cytosol_0] ⇌ Mg [extracellular space] | several | - | - | -

Subsystem: Transport